Glyoxylate and dicarboxylate metabolism in Enterococcus faecalis B2867
Subsystem of AGORA2 Enterococcus faecalis B2867, a genome-scale metabolic model of Enterococcus faecalis B2867, version 2.01. It holds 3 reactions and 2 genes.

1. Phosphoglycolate Phosphatase (PGLYCP), EC 3.1.3.18
   2-phosphonatoglycolate(3-) + H2O → glycolate + phosphate  (cytosol)
   Genes: SOS_RS15690

2. tartronate semialdehyde reductase irreversible (TRSAR)
   2-Hydroxy-3-oxopropanoate + H+ + NADH → D-glycerate + NAD+  (cytosol)
   Genes: SOS_RS15520

3. tartronate semialdehyde reductase, NADP (TRSARry), EC 1.1.1.60
   2-Hydroxy-3-oxopropanoate + H+ + NADPH ⇌ D-glycerate + NADP+  (cytosol)
   Genes: SOS_RS15520